One subsystem of KBase model GCF_000017565.1, a genome-scale metabolic model of Parvibaculum lavamentivorans DS-1: 8 reactions and 6 genes.
The model file names no subsystems; reactions are grouped by the subsystem or pathway that their identifiers have in BiGG, VMH, KEGG or MetaCyc, so a group may be only a fragment of its pathway.

- ATP + D-Tagatose 6-phosphate ⇌ ADP + H+ + D-Tagatose 1,6-biphosphate in the cytosol. ATP:D-tagatose-6-phosphate 1-phosphotransferase (EC 2.7.1.11, 2.7.1.144, 2.7.1.56), encoded by PLAV_RS03140.
- UDP-glucose ⇌ UDP-galactose in the cytosol. UDPglucose 4-epimerase (EC 5.1.3.2), encoded by PLAV_RS15590 and PLAV_RS17015.
- UTP + D-Galactose 1-phosphate ⇌ PPi + UDP-galactose in the cytosol. UTP:alpha-D-galactose-1-phosphate uridylyltransferase (EC 2.7.7.10), encoded by PLAV_RS09795.
- H2O + Stachyose → Galactose + Melitose in the cytosol. a-galactosidase (stachyose) (EC 3.2.1.22), encoded by PLAV_RS09815.
- H2O + Melibiose ⇌ D-Glucose + Galactose in the cytosol. melibiose galactohydrolase (EC 3.2.1.22), encoded by PLAV_RS09815.
- ATP + Galactose ⇌ ADP + H+ + D-Galactose 1-phosphate in the cytosol. ATP:D-galactose 1-phosphotransferase (EC 2.7.1.6), encoded by PLAV_RS09800.
- H2O + Melitose → Sucrose + Galactose in the cytosol. Raffinose galactohydrolase (EC 3.2.1.22), encoded by PLAV_RS09815.
- H2O + Manninotriose → Galactose + Melibiose in the cytosol. rxn03838 (EC 3.2.1.22), encoded by PLAV_RS09815.

Genes: PLAV_RS03140, PLAV_RS15590, PLAV_RS17015, PLAV_RS09815, PLAV_RS09795, PLAV_RS09800

Subsystem: Galactose metabolism